diethylphosphate degradation in an organism or community that the file does not name
Subsystem of C_symbiosum (DriesClose/Validation-PaRMMoSaHN), a genome-scale metabolic model of an organism or community that the file does not name. It holds 5 reactions and 1 gene.

reaction | equation | compartment | EC | gene rule | PMID
Glycerone phosphate phosphohydrolase (alkaline optimum) | H2O + Glycerone-phosphate => Phosphate + Glycerone | cytosol | 3.1.3.2 | NOEMGP_16755 | -
thiamin monophosphate phosphohydrolase | H2O + Thiamine phosphate => Phosphate + Thiamin | cytosol | 3.1.3.2 | NOEMGP_16755 | -
4-Nitrophenyl phosphate phosphohydrolase | H2O + 4-Nitrophenyl phosphate => Phosphate + PNP | cytosol | 3.1.3.2 | NOEMGP_16755 | -
2-Amino-4-hydroxy-6-(erythro-1,2,3-trihydroxypropyl) dihydropteridine triphosphate phosphohydrolase (alkaline optimum) | 3 H2O + 7,8-Dihydroneopterin 3'-triphosphate => 3 Phosphate + 2 H+ + Dihydroneopterin | cytosol | 3.1.3.2, 3.1.3.1 | NOEMGP_16755 | -
alkaline phosphatase | H2O + ethylphosphate => Phosphate + Ethanol | cytosol | 3.1.3.2, 3.1.3.1 | NOEMGP_16755 | -